One subsystem of SRR9206214.asm1 (Gibbons-Lab/2021_microbiome_course_data), a genome-scale metabolic model of an organism or community that the file does not name: 3 reactions and 3 genes.
The model file names no subsystems; reactions are grouped by the subsystem or pathway that their identifiers have in BiGG, VMH, KEGG or MetaCyc, so a group may be only a fragment of its pathway.

- Adenosine 5'-phosphosulfate + Reduced thioredoxin → AMP + 2 H+ + Sulfite + Oxidized thioredoxin in the cytosol. Adenosine 5'-phosphosulfate reductase; (EC 1.8.4.10), encoded by k141_56_42 or k141_57_62.
- Reduced FMN + O2 + Taurine → Aminoacetaldehyde + FMN C17H19N4O9P + H2O + H+ + Sulfite in the cytosol. FMNH2 dependent monooxygenase, no gene assigned.
- 2 H+ [periplasm] + 3 Menaquinol 8 [cytosol] + Sulfite [periplasm] → 3 H2O [periplasm] + Hydrogen sulfide [periplasm] + 3 Menaquinone 8 [cytosol]. Sulfite reductase (menaquinol) periplasmic, encoded by k141_63_43.

Subsystem: Sulfur metabolism